One subsystem of 905011.0 (lanl/friendlyNets), a genome-scale metabolic model of uncultured Anaerotruncus sp.: 3 reactions and 4 genes.
The model file names no subsystems; reactions are grouped by the subsystem or pathway that their identifiers have in BiGG, VMH, KEGG or MetaCyc, so a group may be only a fragment of its pathway.

- L-Alanine <=> D-Alanine in the cytosol. alanine racemase (EC 5.1.1.1), encoded by SCJ71822.1 or SCJ91317.1.
- D-Alanine + 2-Oxoglutarate <=> D-Glutamate + Pyruvate in the cytosol. D-Alanine:2-oxoglutarate aminotransferase (EC 2.6.1.21), encoded by SCJ76572.1.
- ATP + 2 D-Alanine => ADP + Phosphate + H+ + Ala-Ala in the cytosol. D-AlanineD-Alanine ligase (ADP-forming) (EC 6.3.2.4), encoded by SCJ67568.1.

Genes: SCJ76572.1, SCJ71822.1, SCJ91317.1, SCJ67568.1

Subsystem: D-Alanine metabolism